# Cardiolipin Biosynthesis CL(14:0/18:0/16:0/22:5(7Z,10Z,13Z,16Z,19Z)) (SMP0274937)

Organism: Mus musculus
Category: Metabolite Pathway / Metabolic

## Summary
Cardiolipin (CL) is an important component of the inner mitochondrial membrane where it constitutes about 20% of the total lipid composition. It is essential for the optimal function of numerous enzymes that are involved in mitochondrial energy metabolism (Wikipedia). Cardiolipin biosynthesis occurs mainly in the mitochondria, but there also exists an alternative synthesis route for CDP-diacylglycerol that takes place in the endoplasmic reticulum. This second route may supplement this pathway. All membrane-localized enzymes are coloured dark green in the image. First, dihydroxyacetone phosphate (or glycerone phosphate) from glycolysis is used by the cytosolic enzyme glycerol-3-phosphate dehydrogenase [NAD(+)] to synthesize sn-glycerol 3-phosphate. Second, the mitochondrial outer membrane enzyme glycerol-3-phosphate acyltransferase esterifies an acyl-group to the sn-1 position of sn-glycerol 3-phosphate to form 1-acyl-sn-glycerol 3-phosphate (lysophosphatidic acid or LPA). Third, the enzyme 1-acyl-sn-glycerol-3-phosphate acyltransferase converts LPA into phosphatidic acid (PA or 1,2-diacyl-sn-glycerol 3-phosphate) by esterifying an acyl-group to the sn-2 position of the glycerol backbone. PA is then transferred to the inner mitochondrial membrane to continue cardiolipin synthesis. Fourth, magnesium-dependent phosphatidate cytidylyltransferase catalyzes the conversion of PA into CDP-diacylglycerol. Fifth, CDP-diacylglycerol--glycerol-3-phosphate 3-phosphatidyltransferase synthesizes phosphatidylglycerophosphate (PGP). Sixth, phosphatidylglycerophosphatase and protein-tyrosine phosphatase dephosphorylates PGP to form phosphatidylglycerol (PG). Last, cardiolipin synthase catalyzes the synthesis of cardiolipin by transferring a phosphatidyl group from a second CDP-diacylglycerol to PG. It requires a divalent metal cation cofactor.

## References
PMID 3027100, PMID 3755721, PMID 3015943, PMID 1721057, PMID 16682971, PMID 16141072